Aminobenzoate degradation in Escherichia coli 97 0003
Subsystem of AGORA2 Escherichia coli 97 0003, a genome-scale metabolic model of Escherichia coli 97 0003, version 2.01. It holds 4 reactions and 7 genes.

1. 4 hydroxybenzoate carboxy lyase phenol forming
   4-hydroxybenzoate + H+ <=> CO2 + Phenol  (cytosol)
   Genes: EC970003_RS00515
   MetaNetX MNXR7063

2. 4-Nitrophenyl phosphate phosphohydrolase, EC 3.1.3.1, 3.1.3.2, 3.1.3.41
   4-nitrophenyl phosphate(2-) + H2O => H+ + phosphate + 4-Hydroxynitrobenzene, p-Nitrophenol  (cytosol)
   Genes: (WP_001301493.1 or EC970003_RS20805) or (WP_000114286.1 or WP_000985542.1)
   MetaNetX MNXR6332

3. ATP:anthranilate N-adenylyltransferase
   anthranilate + ATP <=> N-Adenylylanthranilate + Diphosphate  (cytosol)
   Genes: EC970003_RS22015

4. Acylamide aminohydrolase, EC 3.5.1.4
   Benzamide + H2O => benzoate + Ammonium  (cytosol)
   Genes: EC970003_RS21625
   MetaNetX MNXR93869

Genes: EC970003_RS00515, WP_001301493.1, EC970003_RS20805, WP_000114286.1, WP_000985542.1, EC970003_RS22015, EC970003_RS21625